A KEGG organism pathway
Organism: Usitatibacter palustris (Prokaryotes > Bacteria > Betaproteobacteria > Usitatibacter) (part 2 of 2)
Derived from the reference map by orthology, which does not show that the pathway is active here.

Further reactions
- Succinate semialdehyde <=> Succinate. Succinate semialdehyde + NAD+ + H2O <=> Succinate + NADH + H+ (R00713, EC 1.2.1.16). Catalysed by succinate-semialdehyde dehydrogenase / glutarate-semialdehyde dehydrogenase: davD.
- Succinate semialdehyde <=> Succinate. Succinate semialdehyde + NADP+ + H2O <=> Succinate + NADPH + H+ (R00714, EC 1.2.1.16, 1.2.1.79). Catalysed by succinate-semialdehyde dehydrogenase / glutarate-semialdehyde dehydrogenase: davD.
- (S)-3-Hydroxybutanoyl-CoA <=> Acetoacetyl-CoA. (S)-3-Hydroxybutanoyl-CoA + NADP+ <=> Acetoacetyl-CoA + NADPH + H+ (R01976, EC 1.1.1.157). Catalysed by 3-hydroxybutyryl-CoA dehydrogenase: paaH.
- Oxaloacetate <=> Phosphoenolpyruvate. GTP + Oxaloacetate <=> GDP + Phosphoenolpyruvate + CO2 (R00431, EC 4.1.1.32). Catalysed by phosphoenolpyruvate carboxykinase (GTP): pckG (DSM104440_02871).
- Oxaloacetate <=> Phosphoenolpyruvate. ITP + Oxaloacetate <=> IDP + Phosphoenolpyruvate + CO2 (R00726, EC 4.1.1.32). Catalysed by phosphoenolpyruvate carboxykinase (GTP): pckG.
- L-Glutamate <=> L-Glutamine. 2 L-Glutamate + 2 Oxidized ferredoxin <=> L-Glutamine + 2-Oxoglutarate + 2 Reduced ferredoxin + 2 H+ (R00021, EC 1.4.7.1). Catalysed by glutamate synthase (ferredoxin): gltB (DSM104440_03759).
- L-Glutamate <=> L-Glutamine. 2 L-Glutamate + NADP+ <=> L-Glutamine + 2-Oxoglutarate + NADPH + H+ (R00114, EC 1.4.1.13). Catalysed by glutamate synthase (NADPH) small chain: gltD.
- L-Glutamate <=> 2-Oxoglutarate. L-Glutamate + NAD+ + H2O <=> 2-Oxoglutarate + Ammonia + NADH + H+ (R00243, EC 1.4.1.2). Catalysed by glutamate dehydrogenase: gdh_1 (DSM104440_02211).
- 2-Oxoglutarate <=> Succinyl-CoA. 2-Oxoglutarate + CoA + NAD+ <=> Succinyl-CoA + CO2 + NADH + H+ (R08549, EC 1.2.1.105). Catalysed by 2-oxoglutarate dehydrogenase E1 component: sucA (DSM104440_01713); dihydrolipoyl dehydrogenase: sthA_1, pdhD, lpd; 2-oxoglutarate dehydrogenase E2 component (dihydrolipoamide succinyltransferase): sucB (DSM104440_01714).
- L-Glutamate <=> L-Glutamyl-tRNA(Glu). tRNA(Glu) + L-Glutamate + ATP <=> L-Glutamyl-tRNA(Glu) + Diphosphate + AMP (R05578, EC 6.1.1.17). Catalysed by glutamyl-tRNA synthetase: gltX (DSM104440_01631).
- L-Glutamyl-tRNA(Glu) <=> (S)-4-Amino-5-oxopentanoate. L-Glutamyl-tRNA(Glu) + NADPH + H+ <=> (S)-4-Amino-5-oxopentanoate + tRNA(Glu) + NADP+ (R04109, EC 1.2.1.70). Catalysed by glutamyl-tRNA reductase: hemA (DSM104440_00392).
- (S)-4-Amino-5-oxopentanoate <=> 5-Aminolevulinate. 5-Aminolevulinate <=> (S)-4-Amino-5-oxopentanoate (R02272, EC 5.4.3.8). Catalysed by glutamate-1-semialdehyde 2,1-aminomutase: hemL (DSM104440_00033).
- 5-Aminolevulinate <=> Porphobilinogen. 2 5-Aminolevulinate <=> Porphobilinogen + 2 H2O (R00036, EC 4.2.1.24). Catalysed by porphobilinogen synthase: hemB (DSM104440_00029).
- Porphobilinogen <=> Hydroxymethylbilane. 4 Porphobilinogen + H2O <=> Hydroxymethylbilane + 4 Ammonia (R00084, EC 2.5.1.61). Catalysed by hydroxymethylbilane synthase: hemC (DSM104440_03731).
- Hydroxymethylbilane <=> Uroporphyrinogen III. Hydroxymethylbilane <=> Uroporphyrinogen III + H2O (R03165, EC 4.2.1.75). Catalysed by uroporphyrinogen-III synthase: DSM104440_03732.
- Uroporphyrinogen III <=> Precorrin 2. 2 S-Adenosyl-L-methionine + Uroporphyrinogen III <=> 2 S-Adenosyl-L-homocysteine + Precorrin 2 (R03194, EC 2.1.1.107). Catalysed by uroporphyrin-III C-methyltransferase: sumT_1 (DSM104440_00836), sumT_2 (DSM104440_02421); uroporphyrin-III C-methyltransferase: DSM104440_03733.
- Isocitrate <=> Glyoxylate. Isocitrate <=> Succinate + Glyoxylate (R00479, EC 4.1.3.1). Catalysed by isocitrate/methylisocitrate lyase: aceA.
- Isocitrate <=> 2-Oxoglutarate. Isocitrate + NAD+ <=> 2-Oxoglutarate + CO2 + NADH + H+ (R00709, EC 1.1.1.41). Catalysed by isocitrate dehydrogenase (NAD+): hicd (DSM104440_01883).
- 3-Phospho-D-glycerate <=> 3-Phosphonooxypyruvate. 3-Phospho-D-glycerate + NAD+ <=> 3-Phosphonooxypyruvate + NADH + H+ (R01513, EC 1.1.1.95). Catalysed by D-3-phosphoglycerate dehydrogenase / 2-oxoglutarate reductase: serA (DSM104440_02370).
- D-Fructose 6-phosphate <=> D-Fructose 1,6-bisphosphate. Diphosphate + D-Fructose 6-phosphate <=> Orthophosphate + D-Fructose 1,6-bisphosphate (R00764, EC 2.7.1.90). Catalysed by ATP-dependent phosphofructokinase / diphosphate-dependent phosphofructokinase: pfp.
- D-Ribose 5-phosphate <=> 5-Phospho-alpha-D-ribose 1-diphosphate. ATP + D-Ribose 5-phosphate <=> AMP + 5-Phospho-alpha-D-ribose 1-diphosphate (R01049, EC 2.7.6.1). Catalysed by ribose-phosphate pyrophosphokinase: prs (DSM104440_00425).
- D-Lysine <=> 6-Amino-2-oxohexanoate. D-Lysine + 2-Oxo acid <=> 6-Amino-2-oxohexanoate + D-Amino acid (R02851, EC 2.6.1.21). Catalysed by D-alanine transaminase: dat (DSM104440_03681).
- L-Serine <=> O-Acetyl-L-serine. L-Serine + Acetyl-CoA <=> O-Acetyl-L-serine + CoA (R00586, EC 2.3.1.30). Catalysed by serine O-acetyltransferase: cysE (DSM104440_01196).
- Hydrogen sulfide + O-Acetyl-L-serine <=> Acetate + L-Cysteine. O-Acetyl-L-serine + Hydrogen sulfide <=> L-Cysteine + Acetate (R00897, EC 2.5.1.47). Catalysed by cysteine synthase: cbs (DSM104440_03648).
- L-Serine <=> 5,10-Methylenetetrahydromethanopterin. L-Serine + 5,6,7,8-Tetrahydromethanopterin <=> 5,10-Methylenetetrahydromethanopterin + Glycine + H2O (R09099, EC 2.1.2.1). Catalysed by glycine hydroxymethyltransferase: glyA_1, glyA_2.
- 2-Phospho-D-glycerate <=> 3-Phospho-D-glycerate (R01518, EC 5.4.2.11). Catalysed by 2,3-bisphosphoglycerate-dependent phosphoglycerate mutase: gpmA (DSM104440_00690); 2,3-bisphosphoglycerate-dependent phosphoglycerate mutase: pspB (DSM104440_02325).
- alpha-D-Glucose 6-phosphate <=> beta-D-Fructose 6-phosphate (R02740, EC 5.3.1.9). Catalysed by glucose-6-phosphate isomerase: pgi.
- Homogentisate <=> 4-Maleylacetoacetate. Homogentisate + Oxygen <=> 4-Maleylacetoacetate (R02519, EC 1.13.11.5). Catalysed by homogentisate 1,2-dioxygenase: hmgA (DSM104440_02992).
- 4-Maleylacetoacetate <=> 4-Fumarylacetoacetate (R03181, EC 5.2.1.2). Catalysed by maleylacetoacetate isomerase: nagL (DSM104440_02615).
- 3-Fumarylpyruvate <=> Fumarate + Pyruvate. 3-Fumarylpyruvate + H2O <=> Fumarate + Pyruvate (R01085, EC 3.7.1.20). Catalysed by fumarylpyruvate hydrolase: ycgM (DSM104440_00538).
- 3,4-Dihydroxybenzoate <=> 3-Carboxy-cis,cis-muconate. 3,4-Dihydroxybenzoate + Oxygen <=> 3-Carboxy-cis,cis-muconate (R01631, EC 1.13.11.3). Catalysed by protocatechuate 3,4-dioxygenase, beta subunit: DSM104440_02276.
- Formate <=> CO2. Formate + NAD+ <=> H+ + CO2 + NADH (R00519, EC 1.17.1.9). Catalysed by formate dehydrogenase major subunit: napA_2 (DSM104440_02397), napA_3 (DSM104440_03051); formate dehydrogenase iron-sulfur subunit: fdhB1 (DSM104440_02396); formate dehydrogenase subunit gamma: DSM104440_02394; formate dehydrogenase beta subunit: DSM104440_03052.
- (2R,3S)-2,3-Dimethylmalate <=> Pyruvate. (2R,3S)-2,3-Dimethylmalate <=> Propanoate + Pyruvate (R01355, EC 4.1.3.32). Catalysed by 2,3-dimethylmalate lyase: dml (DSM104440_01949).
- S-(Hydroxymethyl)glutathione <=> S-Formylglutathione. S-(Hydroxymethyl)glutathione + NAD+ <=> S-Formylglutathione + NADH + H+ (R06983, EC 1.1.1.284). Catalysed by S-(hydroxymethyl)glutathione dehydrogenase / alcohol dehydrogenase: flhA (DSM104440_01578).
- S-Formylglutathione <=> Formate. S-Formylglutathione + H2O <=> Formate + Glutathione (R00527, EC 3.1.2.12). Catalysed by S-formylglutathione hydrolase: fghA (DSM104440_01579).
- D-Gluconic acid <=> 2-Keto-D-gluconic acid. D-Gluconic acid + NADP+ <=> 2-Keto-D-gluconic acid + NADPH + H+ (R01739, EC 1.1.1.215). Catalysed by glyoxylate/hydroxypyruvate/2-ketogluconate reductase: ghrB_2.
- L-Aspartate 4-semialdehyde <=> (2S,4S)-4-Hydroxy-2,3,4,5-tetrahydrodipicolinate. L-Aspartate 4-semialdehyde + Pyruvate <=> (2S,4S)-4-Hydroxy-2,3,4,5-tetrahydrodipicolinate + H2O (R10147, EC 4.3.3.7). Catalysed by 4-hydroxy-tetrahydrodipicolinate synthase: araD (DSM104440_00826), dapA (DSM104440_01179).
- Pimeloyl-CoA <=> 6-Carboxyhex-2-enoyl-CoA. Pimeloyl-CoA + NAD+ <=> 6-Carboxyhex-2-enoyl-CoA + NADH + H+ (R05311, EC 1.3.1.62). Catalysed by pimeloyl-CoA dehydrogenase large subunit: DSM104440_00146; pimeloyl-CoA dehydrogenase small subunit: bcd (DSM104440_00147).
- 3-Hydroxypimeloyl-CoA <=> 3-Oxopimeloyl-CoA. 3-Hydroxypimeloyl-CoA + NAD+ <=> 3-Oxopimeloyl-CoA + NADH + H+ (R05305, EC 1.1.1.35). Catalysed by 3-hydroxyacyl-CoA dehydrogenase / enoyl-CoA hydratase / 3-hydroxybutyryl-CoA epimerase: fadJ_2; 3-hydroxyacyl-CoA dehydrogenase: fadJ_1, fadN.
- 3-Oxopimeloyl-CoA <=> Glutaryl-CoA. 3-Oxopimeloyl-CoA + CoA <=> Glutaryl-CoA + Acetyl-CoA (R05586, EC 2.3.1.16). Catalysed by acetyl-CoA acyltransferase: fadA_1, fadA_2.
- Xanthine <=> Urate. Xanthine + NAD+ + H2O <=> Urate + NADH + H+ (R02103, EC 1.17.1.4). Catalysed by xanthine dehydrogenase small subunit: DSM104440_02089; xanthine dehydrogenase large subunit: mop (DSM104440_02090).
- 5-Hydroxyisourate <=> 5-Hydroxy-2-oxo-4-ureido-2,5-dihydro-1H-imidazole-5-carboxylate. 5-Hydroxyisourate + H2O <=> 5-Hydroxy-2-oxo-4-ureido-2,5-dihydro-1H-imidazole-5-carboxylate (R06601, EC 3.5.2.17). Catalysed by 5-hydroxyisourate hydrolase: pucM (DSM104440_02088).
- (S)-Allantoin <=> Allantoate. (S)-Allantoin + H2O <=> Allantoate (R02425, EC 3.5.2.5). Catalysed by allantoinase: DSM104440_02087.
- Urea <=> HCO3- + Ammonia. Urea + 2 H2O <=> HCO3- + 2 Ammonia (R13420, EC 3.5.1.5). Catalysed by urease subunit alpha: ureC (DSM104440_02260); urease subunit beta: ureB (DSM104440_02259); urease subunit gamma: ureA (DSM104440_02258).
- Ammonia <=> L-Glutamine. ATP + L-Glutamate + Ammonia <=> ADP + Orthophosphate + L-Glutamine (R00253, EC 6.3.1.2). Catalysed by glutamine synthetase: ipuC (DSM104440_01150).
- Allantoate <=> (S)-Ureidoglycine. Allantoate + H2O <=> (S)-Ureidoglycine + Ammonia + CO2 (R02423, EC 3.5.3.9). Catalysed by allantoate deiminase: amaB_2 (DSM104440_02720).
- Acrylic acid <=> Propenoyl-CoA. Acetyl-CoA + Acrylic acid <=> Acetate + Propenoyl-CoA (R05509, EC 2.8.3.12). Catalysed by glutaconate CoA-transferase, subunit A: catI (DSM104440_02250); glutaconate CoA-transferase, subunit B: catJ (DSM104440_02251).
- O-Succinyl-L-homoserine + Hydrogen sulfide <=> L-Homocysteine + Succinate (R01288, EC 2.5.1.48, 2.5.1.-). Catalysed by cystathionine gamma-synthase: metB (DSM104440_02076); O-succinylhomoserine sulfhydrylase: metZ (DSM104440_01494).
- Methanethiol <=> Hydrogen sulfide. Methanethiol + Oxygen + H2O <=> Hydrogen sulfide + Formaldehyde + Hydrogen peroxide (R01851, EC 1.8.3.4). Catalysed by methanethiol oxidase: mtoX (DSM104440_03598).
- Thiosulfate <=> Sulfite. Thiosulfate + Cyanide ion <=> Sulfite + Thiocyanate (R01931, EC 2.8.1.1). Catalysed by thiosulfate/3-mercaptopyruvate sulfurtransferase: sseB (DSM104440_03433), DSM104440_03524; thiosulfate sulfurtransferase: glpE_2 (DSM104440_01745).
- D-Glucose 1-phosphate <=> UDP-glucose. UTP + D-Glucose 1-phosphate <=> Diphosphate + UDP-glucose (R00289, EC 2.7.7.9). Catalysed by UTP--glucose-1-phosphate uridylyltransferase: gtaB (DSM104440_00930).
- UDP-glucose <=> UDP-glucuronate. UDP-glucose + H2O + 2 NAD+ <=> UDP-glucuronate + 2 NADH + 2 H+ (R00286, EC 1.1.1.22). Catalysed by UDPglucose 6-dehydrogenase: rkpK (DSM104440_02356).
- O-Phospho-L-serine <=> L-Serine. O-Phospho-L-serine + H2O <=> L-Serine + Orthophosphate (R00582, EC 3.1.3.3). Catalysed by phosphoserine phosphatase: DSM104440_01211.
- Ethanol <=> Acetaldehyde. Ethanol + NAD+ <=> Acetaldehyde + NADH + H+ (R00754, EC 1.1.1.1). Catalysed by S-(hydroxymethyl)glutathione dehydrogenase / alcohol dehydrogenase: flhA.
- D-Fructose 1-phosphate <=> Glycerone phosphate. D-Fructose 1-phosphate <=> Glycerone phosphate + D-Glyceraldehyde (R02568, EC 4.1.2.13). Catalysed by fructose-bisphosphate aldolase, class II: cbbA.
- beta-D-Glucose <=> D-Glucono-1,5-lactone. beta-D-Glucose + NAD+ <=> D-Glucono-1,5-lactone + NADH + H+ (R01520, EC 1.1.1.47). Catalysed by glucose 1-dehydrogenase: bacC_2 (DSM104440_03400).
- D-Glucono-1,5-lactone <=> D-Gluconic acid. D-Glucono-1,5-lactone + H2O <=> D-Gluconic acid (R01519, EC 3.1.1.17). Catalysed by gluconolactonase: gnl (DSM104440_03499).
- beta-D-Glucose <=> D-Glucono-1,5-lactone. beta-D-Glucose + NADP+ <=> D-Glucono-1,5-lactone + NADPH + H+ (R01521, EC 1.1.1.47). Catalysed by glucose 1-dehydrogenase: bacC_2.
- beta-D-Glucose <=> beta-D-Glucose 6-phosphate. ATP + beta-D-Glucose <=> ADP + beta-D-Glucose 6-phosphate (R01600, EC 2.7.1.2). Catalysed by glucokinase: glk (DSM104440_00852).
- alpha-D-Glucose <=> alpha-D-Glucose 6-phosphate. ATP + alpha-D-Glucose <=> ADP + alpha-D-Glucose 6-phosphate (R01786, EC 2.7.1.2). Catalysed by glucokinase: glk.
- D-Glucose 1-phosphate <=> alpha-D-Glucose 6-phosphate (R00959, EC 5.4.2.2). Catalysed by phosphomannomutase / phosphoglucomutase: algC (DSM104440_02596).
- 2-Deoxy-5-keto-D-gluconic acid <=> 2-Deoxy-5-keto-D-gluconic acid 6-phosphate. 2-Deoxy-5-keto-D-gluconic acid + ATP <=> 2-Deoxy-5-keto-D-gluconic acid 6-phosphate + ADP (R05661, EC 2.7.1.92). Catalysed by 5-dehydro-2-deoxygluconokinase: iolC (DSM104440_01127).
- Benzoyl phosphate <=> Benzoate. Benzoyl phosphate + H2O <=> Benzoate + Orthophosphate (R01421, EC 3.6.1.7). Catalysed by acylphosphatase: yccX (DSM104440_01311).
- Pyridoxamine <=> Pyridoxal. Pyridoxamine + H2O + Oxygen <=> Pyridoxal + Ammonia + Hydrogen peroxide (R01710, EC 1.4.3.5). Catalysed by pyridoxamine 5'-phosphate oxidase: pdxH (DSM104440_00910).
- Pyridoxine <=> Pyridoxal. Pyridoxine + Oxygen <=> Pyridoxal + Hydrogen peroxide (R01711, EC 1.4.3.5). Catalysed by pyridoxamine 5'-phosphate oxidase: pdxH.
- L-Homoserine <=> O-Phospho-L-homoserine. ATP + L-Homoserine <=> ADP + O-Phospho-L-homoserine (R01771, EC 2.7.1.39). Catalysed by homoserine kinase type II: thrB (DSM104440_00173).
- O-Phospho-L-homoserine <=> L-Threonine. O-Phospho-L-homoserine + H2O <=> L-Threonine + Orthophosphate (R01466, EC 4.2.3.1). Catalysed by threonine synthase: thrC (DSM104440_02205).
- L-Threonine <=> Glycine. L-Threonine <=> Glycine + Acetaldehyde (R00751, EC 4.1.2.48). Catalysed by threonine aldolase: ltaE (DSM104440_01862).
- L-Homoserine <=> L-Aspartate 4-semialdehyde. L-Homoserine + NAD+ <=> L-Aspartate 4-semialdehyde + NADH + H+ (R01773, EC 1.1.1.3). Catalysed by homoserine dehydrogenase: hom (DSM104440_02206).
- L-Homoserine <=> L-Aspartate 4-semialdehyde. L-Homoserine + NADP+ <=> L-Aspartate 4-semialdehyde + NADPH + H+ (R01775, EC 1.1.1.3). Catalysed by homoserine dehydrogenase: hom.
- L-Homoserine <=> O-Succinyl-L-homoserine. Succinyl-CoA + L-Homoserine <=> CoA + O-Succinyl-L-homoserine (R01777, EC 2.3.1.46). Catalysed by homoserine O-acetyltransferase/O-succinyltransferase: metXA_1 (DSM104440_02676), metXS (DSM104440_03661).
- Pectin <=> Pectate. Pectin + n H2O <=> n Methanol + Pectate (R02362, EC 3.1.1.11). Catalysed by pectinesterase: DSM104440_01435.
- 2-Dehydro-3-deoxy-L-rhamnonate <=> 2,4-Diketo-3-deoxy-L-fuconate. 2-Dehydro-3-deoxy-L-rhamnonate + NAD+ <=> 2,4-Diketo-3-deoxy-L-fuconate + NADH + H+ (R11339, EC 1.1.1.401). Catalysed by 2-dehydro-3-deoxy-L-rhamnonate dehydrogenase (NAD+): lra5 (DSM104440_01594).
- 2,4-Diketo-3-deoxy-L-fuconate <=> (S)-Lactate. 2,4-Diketo-3-deoxy-L-fuconate + H2O <=> (S)-Lactate + Pyruvate (R10691, EC 3.7.1.26). Catalysed by 2,4-didehydro-3-deoxy-L-rhamnonate hydrolase: DSM104440_01608.
- epsilon-Caprolactone <=> 6-Hydroxyhexanoic acid. epsilon-Caprolactone + H2O <=> 6-Hydroxyhexanoic acid (R03751, EC 3.1.1.17). Catalysed by gluconolactonase: gnl.
- N-Succinyl-LL-2,6-diaminoheptanedioate <=> LL-2,6-Diaminoheptanedioate. N-Succinyl-LL-2,6-diaminoheptanedioate + H2O <=> Succinate + LL-2,6-Diaminoheptanedioate (R02734, EC 3.5.1.18). Catalysed by succinyl-diaminopimelate desuccinylase: dapE_1 (DSM104440_00916), dapE_3 (DSM104440_03278).
- LL-2,6-Diaminoheptanedioate <=> meso-2,6-Diaminoheptanedioate (R02735, EC 5.1.1.7). Catalysed by diaminopimelate epimerase: dapF (DSM104440_03119).
- meso-2,6-Diaminoheptanedioate <=> L-Lysine. meso-2,6-Diaminoheptanedioate <=> L-Lysine + CO2 (R00451, EC 4.1.1.20). Catalysed by diaminopimelate decarboxylase: lysA (DSM104440_03698).
- L-Fuculose 1-phosphate <=> (S)-Lactaldehyde + Glycerone phosphate. L-Fuculose 1-phosphate <=> Glycerone phosphate + (S)-Lactaldehyde (R02262, EC 4.1.2.17). Catalysed by L-fuculose-phosphate aldolase: ald2 (DSM104440_02867).
- 3-Hydroxy-3-(4-methylpent-3-en-1-yl)glutaryl-CoA <=> 7-Methyl-3-oxo-6-octenoyl-CoA. 3-Hydroxy-3-(4-methylpent-3-en-1-yl)glutaryl-CoA <=> 7-Methyl-3-oxo-6-octenoyl-CoA + Acetate (R08090, EC 4.1.3.4). Catalysed by hydroxymethylglutaryl-CoA lyase: yngG (DSM104440_03773).
- 7-Methyl-3-oxo-6-octenoyl-CoA <=> 5-Methylhex-4-enoyl-CoA + Acetyl-CoA. 7-Methyl-3-oxo-6-octenoyl-CoA + CoA <=> 5-Methylhex-4-enoyl-CoA + Acetyl-CoA (R08091, EC 2.3.1.16). Catalysed by acetyl-CoA acyltransferase: fadA_1, fadA_2.
- (2E)-5-Methylhexa-2,4-dienoyl-CoA <=> 3-Hydroxy-5-methylhex-4-enoyl-CoA. (2E)-5-Methylhexa-2,4-dienoyl-CoA + H2O <=> 3-Hydroxy-5-methylhex-4-enoyl-CoA (R08093, EC 4.2.1.17). Catalysed by 3-hydroxyacyl-CoA dehydrogenase / enoyl-CoA hydratase / 3-hydroxybutyryl-CoA epimerase: fadJ_2.
- 3-Hydroxy-5-methylhex-4-enoyl-CoA <=> 5-Methyl-3-oxo-4-hexenoyl-CoA. 3-Hydroxy-5-methylhex-4-enoyl-CoA + NAD+ <=> 5-Methyl-3-oxo-4-hexenoyl-CoA + NADH + H+ (R08094, EC 1.1.1.35). Catalysed by 3-hydroxyacyl-CoA dehydrogenase / enoyl-CoA hydratase / 3-hydroxybutyryl-CoA epimerase: fadJ_2.
- 5-Methyl-3-oxo-4-hexenoyl-CoA <=> 3-Methylcrotonyl-CoA. 5-Methyl-3-oxo-4-hexenoyl-CoA + CoA <=> 3-Methylcrotonyl-CoA + Acetyl-CoA (R08095, EC 2.3.1.16). Catalysed by acetyl-CoA acyltransferase: fadA_1, fadA_2.
- 2-Aminoethylphosphonate <=> Phosphonoacetaldehyde. 2-Aminoethylphosphonate + Pyruvate <=> Phosphonoacetaldehyde + L-Alanine (R04152, EC 2.6.1.37). Catalysed by 2-aminoethylphosphonate-pyruvate transaminase: phnW (DSM104440_01175).
- O-Phospho-L-serine <=> 3-Phosphonooxypyruvate. O-Phospho-L-serine + 2-Oxoglutarate <=> 3-Phosphonooxypyruvate + L-Glutamate (R04173, EC 2.6.1.52). Catalysed by phosphoserine aminotransferase: serC (DSM104440_02371).
- 2,3,4,5-Tetrahydrodipicolinate <=> (2S,4S)-4-Hydroxy-2,3,4,5-tetrahydrodipicolinate. 2,3,4,5-Tetrahydrodipicolinate + NAD+ + H2O <=> (2S,4S)-4-Hydroxy-2,3,4,5-tetrahydrodipicolinate + NADH + H+ (R04198, EC 1.17.1.8). Catalysed by 4-hydroxy-tetrahydrodipicolinate reductase: dapB (DSM104440_02935).
- 2,3,4,5-Tetrahydrodipicolinate <=> (2S,4S)-4-Hydroxy-2,3,4,5-tetrahydrodipicolinate. 2,3,4,5-Tetrahydrodipicolinate + NADP+ + H2O <=> (2S,4S)-4-Hydroxy-2,3,4,5-tetrahydrodipicolinate + NADPH + H+ (R04199, EC 1.17.1.8). Catalysed by 4-hydroxy-tetrahydrodipicolinate reductase: dapB.
- 2,3,4,5-Tetrahydrodipicolinate <=> N-Succinyl-2-L-amino-6-oxoheptanedioate. Succinyl-CoA + 2,3,4,5-Tetrahydrodipicolinate + H2O <=> CoA + N-Succinyl-2-L-amino-6-oxoheptanedioate (R04365, EC 2.3.1.117). Catalysed by 2,3,4,5-tetrahydropyridine-2,6-dicarboxylate N-succinyltransferase: dapD (DSM104440_00920).
- N-Succinyl-LL-2,6-diaminoheptanedioate <=> N-Succinyl-2-L-amino-6-oxoheptanedioate. N-Succinyl-LL-2,6-diaminoheptanedioate + 2-Oxoglutarate <=> N-Succinyl-2-L-amino-6-oxoheptanedioate + L-Glutamate (R04475, EC 2.6.1.17). Catalysed by acetylornithine/N-succinyldiaminopimelate aminotransferase: argD (DSM104440_03241); N-succinyldiaminopimelate aminotransferase: dapL (DSM104440_00921).
- Chloroacetaldehyde <=> Chloroacetic acid. Chloroacetaldehyde + NAD+ + H2O <=> Chloroacetic acid + NADH + H+ (R05286, EC 1.2.1.3). Catalysed by aldehyde dehydrogenase (NAD+): betB_2.
- Chloroacetic acid <=> Glycolate. Chloroacetic acid + H2O <=> Glycolate + Hydrochloric acid (R05287, EC 3.8.1.2, 3.8.1.3). Catalysed by 2-haloacid dehalogenase: DSM104440_02955; haloacetate dehalogenase: dehH1 (DSM104440_02964).
- trans-3-Chloro-2-propene-1-ol <=> trans-3-Chloroallyl aldehyde. trans-3-Chloro-2-propene-1-ol + NAD+ <=> trans-3-Chloroallyl aldehyde + NADH + H+ (R05233, EC 1.1.1.1). Catalysed by S-(hydroxymethyl)glutathione dehydrogenase / alcohol dehydrogenase: flhA.
- trans-3-Chloroallyl aldehyde <=> trans-3-Chloroacrylic acid. trans-3-Chloroallyl aldehyde + H2O <=> trans-3-Chloroacrylic acid + 2 H+ (R05237, EC 1.2.1.3). Catalysed by aldehyde dehydrogenase (NAD+): betB_2.
- cis-3-Chloro-2-propene-1-ol <=> cis-3-Chloroallyl aldehyde. cis-3-Chloro-2-propene-1-ol + NAD+ <=> cis-3-Chloroallyl aldehyde + NADH + H+ (R05234, EC 1.1.1.1). Catalysed by S-(hydroxymethyl)glutathione dehydrogenase / alcohol dehydrogenase: flhA.
- cis-3-Chloroallyl aldehyde <=> cis-3-Chloroacrylic acid. cis-3-Chloroallyl aldehyde + H2O <=> cis-3-Chloroacrylic acid + 2 H+ (R05238, EC 1.2.1.3). Catalysed by aldehyde dehydrogenase (NAD+): betB_2.
- Benzoylacetyl-CoA <=> Benzoyl-CoA. Benzoylacetyl-CoA + CoA <=> Benzoyl-CoA + Acetyl-CoA (R05506, EC 2.3.1.16). Catalysed by acetyl-CoA acyltransferase: fadA_1, fadA_2.
- 1-Hydroxymethylnaphthalene <=> 1-Naphthaldehyde. 1-Hydroxymethylnaphthalene + NAD+ <=> 1-Naphthaldehyde + NADH + H+ (R06917, EC 1.1.1.1). Catalysed by S-(hydroxymethyl)glutathione dehydrogenase / alcohol dehydrogenase: flhA.
- (2-Naphthyl)methanol <=> 2-Naphthaldehyde. (2-Naphthyl)methanol + NAD+ <=> 2-Naphthaldehyde + NADH + H+ (R06927, EC 1.1.1.1). Catalysed by S-(hydroxymethyl)glutathione dehydrogenase / alcohol dehydrogenase: flhA.
- 2,4-Diamino-6-nitrotoluene <=> 2,4-Diamino-6-hydroxylaminotoluene (R08034, EC 1.2.7.1). Catalysed by pyruvate ferredoxin oxidoreductase alpha subunit: porA; pyruvate ferredoxin oxidoreductase beta subunit: DSM104440_00992; pyruvate ferredoxin oxidoreductase gamma subunit: padE.
- Links (R)-(+)-Citronellal and Citronellate. (R)-(+)-Citronellal + NAD+ + H2O <=> Citronellate + NADH + H+ (R08087, EC 1.2.1.-). Catalysed by citronellol/citronellal dehydrogenase: DSM104440_01387.
- Links (S)-(-)-Citronellal and Citronellate. (S)-(-)-Citronellal + NAD+ + H2O <=> Citronellate + NADH + H+ (R08096, EC 1.2.1.-). Catalysed by citronellol/citronellal dehydrogenase: DSM104440_01387.
- 2-Dehydro-3-deoxy-L-fuconate <=> 2,4-Diketo-3-deoxy-L-fuconate. 2-Dehydro-3-deoxy-L-fuconate + NAD+ <=> 2,4-Diketo-3-deoxy-L-fuconate + NADH + H+ (R10690, EC 1.1.1.434). Catalysed by 2-dehydro-3-deoxy-L-fuconate 4-dehydrogenase: DSM104440_01609.
- 3-Hydroxyaminophenol <=> Aminohydroquinone (R06988, EC 5.4.4.3). Catalysed by 3-(hydroxyamino)phenol mutase: DSM104440_03704.
- 3-Hydroxyaminophenol <=> 4-Aminocatechol (R09284, EC 5.4.4.3). Catalysed by 3-(hydroxyamino)phenol mutase: DSM104440_03704.
- Links beta-Citronellol and (R)-(+)-Citronellal. beta-Citronellol + NAD+ <=> (R)-(+)-Citronellal + NADH + H+ (R10125, EC 1.1.1.-). Catalysed by citronellol/citronellal dehydrogenase: DSM104440_01387.
- Links (-)-Citronellol and (S)-(-)-Citronellal. (-)-Citronellol + NAD+ <=> (S)-(-)-Citronellal + NADH + H+ (R10126, EC 1.1.1.-). Catalysed by citronellol/citronellal dehydrogenase: DSM104440_01387.
- 2-Aminoethylphosphonate <=> Phosphonoacetaldehyde. 2-Aminoethylphosphonate + Oxygen + H2O <=> Phosphonoacetaldehyde + Ammonia + Hydrogen peroxide (R13389, EC 1.5.3.27). Catalysed by 2-(methylaminoethyl)phosphonate oxidase: dadA_1 (DSM104440_01177).
- 3,24-Dioxocholest-4-en-26-oyl-CoA <=> 3-Oxochol-4-en-24-oyl-CoA. 3,24-Dioxocholest-4-en-26-oyl-CoA + CoA <=> 3-Oxochol-4-en-24-oyl-CoA + Propanoyl-CoA (R13467, EC 2.3.1.16). Catalysed by acetyl-CoA acyltransferase: fadA_1, fadA_2.
- 3,22-Dioxochol-4-en-24-oyl-CoA <=> 3-Oxopregnene-20-carboxyl-CoA. 3,22-Dioxochol-4-en-24-oyl-CoA + CoA <=> 3-Oxopregnene-20-carboxyl-CoA + Acetyl-CoA (R13471, EC 2.3.1.16). Catalysed by acetyl-CoA acyltransferase: fadA_1, fadA_2.
- 3-[(3aS,4S,5R,7aS)-5-Hydroxy-7a-methyl-1-oxooctahydro-1H-inden-4-yl]-3-oxopropanoyl-CoA <=> (3aS,4S,5R,7aS)-5-Hydroxy-7a-methyl-1-oxooctahydro-1H-indene-4-carboxyl-CoA + Acetyl-CoA. 3-[(3aS,4S,5R,7aS)-5-Hydroxy-7a-methyl-1-oxooctahydro-1H-inden-4-yl]-3-oxopropanoyl-CoA + CoA <=> (3aS,4S,5R,7aS)-5-Hydroxy-7a-methyl-1-oxooctahydro-1H-indene-4-carboxyl-CoA + Acetyl-CoA (R13479, EC 2.3.1.16). Catalysed by acetyl-CoA acyltransferase: fadA_1, fadA_2.
- 9-Carboxy-6-methyl-3,7-dioxononanoyl-CoA <=> 7-Carboxy-4-methyl-5-oxoheptanoyl-CoA. 9-Carboxy-6-methyl-3,7-dioxononanoyl-CoA + CoA <=> 7-Carboxy-4-methyl-5-oxoheptanoyl-CoA + Acetyl-CoA (R13483, EC 2.3.1.16). Catalysed by acetyl-CoA acyltransferase: fadA_1, fadA_2.

Other genes on the map
- fdx_2 (DSM104440_01203): 2Fe-2S ferredoxin [K04755]

This pathway is Microbial metabolism in diverse environments - Usitatibacter palustris.
KEGG pathway upl01120

Modules complete in this genome
- Assimilatory nitrate reduction, nitrate => ammonia (M00531)
- Sulfur oxidation, SOX system, thiosulfate => sulfate (M00595)
- CAM (Crassulacean acid metabolism), dark (M00168)
- Sulfide oxidation, sulfide => sulfur (M00985)
- Methylcitrate cycle (M00982)
